Ca. Dehalobacter alkaniphilus DAD (LMSE/Dehalobacter_modelling): Arginine and proline metabolism
Organism: an organism or community that the file does not name
20 reactions.
The model file names no subsystems; reactions are grouped by the subsystem or pathway that their identifiers have in BiGG, VMH, KEGG or MetaCyc, so a group may be only a fragment of its pathway.

reaction | equation | compartment | EC | gene rule | PMID
4-aminobutanalNAD+ 1-oxidoreductase | 4-Aminobutanal + H2O + NAD => GABA + 2 H+ + NADH | cytosol | 1.2.1.19, 1.2.1.3, 1.2.1.- | - | -
Carbon-dioxideL-glutamine amido-ligase (ADP-forming, | 2 ATP + L-Glutamine + Bicarbonate + H2O => 2 ADP + Carbamoylphosphate + L-Glutamate + 2 H+ + Phosphate | cytosol | 6.3.5.5 | - | -
Carbamoyl-phosphateL-ornithine carbamoyltransferase | Carbamoylphosphate + Ornithine => Citrulline + H+ + Phosphate | cytosol | - | - | -
L-CitrullineL-aspartate ligase (AMP-forming) | L-Aspartate + ATP + Citrulline <=> AMP + L-Argininosuccinate + H+ + PPi | cytosol | 6.3.4.5 | - | -
N-(L-Argininosuccinate) arginie-lyase | L-Argininosuccinate <=> L-Arginine + Fumarate | cytosol | 4.3.2.1 | - | -
L-Arginine carboxy-lyase | L-Arginine + H+ => Agmatine + CO2 | cytosol | 4.1.1.19 | - | -
ATPL-glutamate 5-phosphotransferase | ATP + L-Glutamate <=> ADP + L-Glutamyl 5-phosphate | cytosol | 2.7.2.11 | - | -
L-Glutamate-5-semialdehydeNADP+ 5-oxidoreductase (phosphorylationg) | L-Glutamyl 5-phosphate + H+ + NADPH => L-Glutamate5-semialdehyde + NADP + Phosphate | cytosol | 1.2.1.41 | - | -
R03314 | L-Glutamate5-semialdehyde => 1-Pyrroline-5-carboxylate + H2O + H+ | cytosol | - | - | -
L-ProlineNAD+ 5-oxidoreductase | 1-Pyrroline-5-carboxylate + 2 H+ + NADH => NAD + L-Proline | cytosol | 1.5.1.2, 1.5.99.8 | - | -
Acetyl-CoAL-glutamate N-acetyltransferase | Acetyl-CoA + L-Glutamate => N-Acetyl-L-glutamate + CoA + H+ | cytosol | 2.3.1.1 | - | -
ATPN-acetyl-L-glutamate 5-phosphotransferase | N-Acetyl-L-glutamate + ATP <=> n-acetylglutamyl-phosphate + ADP | cytosol | 2.7.2.8 | - | -
N-Acetyl-L-glutamate-5-semialdehydeNADP+ 5-oxidoreductase | n-acetylglutamyl-phosphate + H+ + NADPH => 2-Acetamido-5-oxopentanoate + NADP + Phosphate | cytosol | 1.2.1.38 | - | -
N2-Acetyl-L-ornithine2-oxoglutarate aminotransferase | N-Acetylornithine + 2-Oxoglutarate <=> 2-Acetamido-5-oxopentanoate + L-Glutamate | cytosol | 2.6.1.11 | - | -
4-Hydroxy-L-glutamate2-oxoglutarate aminotransferase | 2-Oxoglutarate + 4-Hydroxy-L-glutamate <=> 4-Hydroxy-2-oxoglutarate + L-Glutamate | cytosol | 2.6.1.23 | - | -
L-Ornithine carboxy-lyase | H+ + Ornithine => CO2 + Putrescine | cytosol | 4.1.1.17 | - | -
S-Adenosylmethioninamineputrescine 3-aminopropyltransferase | S-Adenosylmethioninamine + Putrescine => 5-Methylthioadenosine + H+ + Spermidine | cytosol | 2.5.1.16 | - | -
5 methylthioadenosine phosphorylase | 5-Methylthioadenosine + Phosphate <=> methylthioribose-1-phosphate + Adenine | cytosol | 2.4.2.28 | - | -
5-Methylthio-5-deoxy-D-ribose-1-phosphate ketol-isomerase | methylthioribose-1-phosphate <=> methylthioribulose-1-phosphate | cytosol | 5.3.1.23 | - | -
S-Adenosyl-L-methionine carboxy-lyase | S-Adenosyl-L-methionine + H+ => S-Adenosylmethioninamine + CO2 | cytosol | 4.1.1.50 | - | -